Sphingolipid metabolism in Lacticaseibacillus rhamnosus
Subsystem of 47715.587 (emmamglass/ProbioticsAndWomensHealth), a genome-scale metabolic model of Lacticaseibacillus rhamnosus. It holds 5 reactions and 9 genes.
The model file names no subsystems; reactions are grouped by the subsystem or pathway that their identifiers have in BiGG, VMH, KEGG or MetaCyc, so a group may be only a fragment of its pathway.
Identifiers like lro:LOCK900_2696 are KEGG genes, often of other species, which seem to stand in for this genome's matching genes.

reaction | equation | compartment | EC | gene rule | PMID
Digalactosylceramide galactohydrolase | Digalactosylceramide + H2O ⇌ beta D-Galactose + Cerebroside | cytosol | 3.2.1.22 | lro:LOCK900_2696 or lro:LOCK900_0969 or lra:LRHK_2077 or lrc:LOCK908_2141 | -
D-galactosyl-N-acylsphingosine galactohydrolase | Cerebroside + H2O ⇌ alpha-D-Galactose + Ceramide | cytosol | 3.2.1.46 | lbh:Lbuc_0208 or lro:LOCK900_0057 | -
D-Glucosyl-N-acylsphingosine glucohydrolase | Glucocerebroside + H2O ⇌ Ceramide + ALPHA-D-GLUCOSE | cytosol | 3.2.1.45 | lrl:LC705_00049 | -
R06099 | LacCer + H2O ⇌ alpha-D-Galactose + Glucocerebroside | cytosol | 3.2.1.23 | alus:STSP2_02529 | -
Sulfatide sulfohydrolase | Sulfatide + H2O ⇌ Sulfate + H+ + Cerebroside | cytosol | 3.1.6.1, 3.1.6.8 | vir:X953_15095 | -

Genes: lrl:LC705_00049, lbh:Lbuc_0208, lro:LOCK900_0057, lro:LOCK900_2696, lro:LOCK900_0969, lra:LRHK_2077, lrc:LOCK908_2141, vir:X953_15095, alus:STSP2_02529